filtered-Reactions.tbl (DriesClose/Validation-PaRMMoSaHN): Reactions with no subsystem (part 3 of 3)
Organism: an organism or community that the file does not name
433 reactions and 168 genes.

- H2O + Phosphoenolpyruvate + D-Erythrose4-phosphate → Phosphate + DAHP in the cytosol. Phosphoenolpyruvate:D-erythrose-4-phosphate C-(1-carboxyvinyl)transferase (phosphate hydrolysing, 2-carboxy-2-oxoethyl-forming) (EC 2.5.1.54, 4.1.2.15), no gene assigned. KEGG R01826; MetaNetX MNXR97218.
- NAD + S-Dihydroorotate → H+ + NADH + Orotate in the cytosol. (S)-dihydroorotate:NAD+ oxidoreductase (EC 1.3.1.14), no gene assigned. KEGG R01869; MetaNetX MNXR97424.
- PRPP + Orotate → PPi + H+ + Orotidylic acid in the cytosol. Orotidine-5'-phosphate:diphosphate phospho-alpha-D-ribosyl-transferase (EC 2.4.2.10), no gene assigned. KEGG R01870; MetaNetX MNXR102231.
- NAD + Homoisocitrate → CO2 + NADH + 2-Oxoadipate in the cytosol. (1R,2S)-1-hydroxybutane-1,2,4-tricarboxylate:NAD+ oxidoreductase (decarboxylating) (EC 1.1.1.87, 1.1.1.286), no gene assigned. KEGG R01934; MetaNetX MNXR107239.
- ATP + Shikimate → H+ + ADP + 3-phosphoshikimate in the cytosol. ATP:shikimate 3-phosphotransferase (EC 2.7.1.71), no gene assigned. KEGG R02412; MetaNetX MNXR104379.
- Phosphoenolpyruvate + 3-phosphoshikimate ⇌ Phosphate + 5-O--1-Carboxyvinyl-3-phosphoshikimate in the cytosol. Phosphoenolpyruvate:3-phosphoshikimate 5-O-(1-carboxyvinyl)-transferase (EC 2.5.1.19), no gene assigned. KEGG R03460; MetaNetX MNXR103226.
- NADP + Shikimate ⇌ H+ + NADPH + 3-Dehydroshikimate in the cytosol. Shikimate:NADP+ 3-oxidoreductase (EC 1.1.1.25), no gene assigned. KEGG R02413; MetaNetX MNXR104378.
- ATP + Nicotinate ribonucleotide ⇌ PPi + Deamido-NAD in the cytosol. ATP:nicotinamide-nucleotide adenylyltransferase (EC 2.7.7.1, 2.7.7.18), no gene assigned. KEGG R03005; MetaNetX MNXR101978.
- ATP + Phosphopantetheine ⇌ PPi + Dephospho-CoA in the cytosol. ATP:pantetheine-4'-phosphate adenylyltransferase (EC 2.7.7.3), no gene assigned. KEGG R03035; MetaNetX MNXR95892.
- ATP + Dephospho-CoA → H+ + ADP + CoA in the cytosol. ATP:dephospho-CoA 3'-phosphotransferase (EC 2.7.1.24), no gene assigned. KEGG R00130; MetaNetX MNXR97762.
- 5-Dehydroquinate → H2O + 3-Dehydroshikimate in the cytosol. 3-Dehydroquinate hydro-lyase (EC 4.2.1.10), no gene assigned. KEGG R03084; MetaNetX MNXR97449.
- H2O + NAD + 2-Aminoadipate 6-semialdehyde ⇌ 2 H+ + NADH + L-2-Aminoadipate in the cytosol. L-2-Aminoadipate-6-semialdehyde:NAD+ 6-oxidoreductase (EC 1.2.1.31), no gene assigned. KEGG R03102; MetaNetX MNXR95158.
- 4 H+ + UroporphyrinogenIII → 4 CO2 + CoproporphyrinogenIII in the cytosol. Uroporphyrinogen-III carboxy-lyase (EC 4.1.1.37), no gene assigned. KEGG R03197; MetaNetX MNXR105140.
- L-Glutamate5-semialdehyde → H2O + H+ + 1-Pyrroline-5-carboxylate in the cytosol. L-glutamate 5-semialdehyde dehydratase (spontaneous), no gene assigned. KEGG R03314; MetaNetX MNXR99897.
- Homocitrate ⇌ H2O + cis-Homoaconitate in the cytosol. 2-Hydroxybutane-1,2,4-tricarboxylate hydro-lyase (EC 4.2.1.114), no gene assigned. MetaNetX MNXR108174.
- Homoisocitrate ⇌ H2O + cis-Homoaconitate in the cytosol. Homoisocitrate hydro-lyase (EC 4.2.1.36), no gene assigned. KEGG R04371; MetaNetX MNXR100552.
- N-5-phosphoribosyl-anthranilate ⇌ 1-(2-carboxyphenylamino)-1-deoxyribulose 5-phosphate in the cytosol. N-(5-Phospho-beta-D-ribosyl)anthranilate ketol-isomerase (EC 5.3.1.24), no gene assigned. KEGG R03509; MetaNetX MNXR103156.
- H+ + NADPH + (2E)-Dodecenoyl-CoA → NADP + Lauroyl-CoA in the cytosol. trans-Dodec-2-enoyl-CoA reductase (EC 1.3.1.8), no gene assigned. KEGG R03856; MetaNetX MNXR95373.
- H2O + Phosphoribosyl-ATP → PPi + 2 H+ + Phosphoribosyl-AMP in the cytosol. Phosphoribosyl-ATP pyrophosphohydrolase (EC 3.6.1.31), no gene assigned. KEGG R04035; MetaNetX MNXR103155.
- H2O + Phosphoribosyl-AMP ⇌ phosphoribosylformiminoaicar-phosphate in the cytosol. 1-(5-phospho-D-ribosyl)-AMP 1,6-hydrolase (EC 3.5.4.19), no gene assigned. KEGG R04037; MetaNetX MNXR103154.
- H+ + phosphoribosylformiminoaicar-phosphate ⇌ phosphoribulosylformimino-AICAR-phosphate in the cytosol. N-(5'-Phospho-D-ribosylformimino)-5-amino-1- (5''-phospho-D-ribosyl)-4-imidazolecarboxamide ketol-isomerase (EC 5.3.1.16), no gene assigned. KEGG R04640; MetaNetX MNXR103169.
- H2O + alpha-Ribazole 5'-phosphate → Phosphate + alpha-Ribazole in the cytosol. alpha-ribazole 5-phosphate phosphatase (EC 3.1.3.73), no gene assigned. KEGG R04594; MetaNetX MNXR104116.
- H+ + NADPH + (2E)-Decenoyl-CoA → NADP + Decanoyl-CoA in the cytosol. trans-Dec-2-enoyl-CoA reductase (EC 1.3.1.8), no gene assigned. KEGG R04753; MetaNetX MNXR109094.
- Acetyl-CoA + D-Glucosamine1-phosphate → H+ + CoA + N-Acetyl-D-glucosamine1-phosphate in the cytosol. Acetyl-CoA:D-glucosamine-1-phosphate N-acetyltransferase (EC 2.3.1.157), no gene assigned.
- UDP-N-acetyl-D-mannosamine + Undecaprenyl diphospho N-acetyl-glucosamine ⇌ UDP + N-Acetyl-beta-D-mannosaminyl-1,4-N-acetyl-D- glucosaminyldiphosphoundecaprenol in the cytosol. UDP-N-acetyl-D-mannosamine:N-acetyl-beta-D-glucosaminyldiphosphoundecaprenol beta-1,4-N-acetylmannosaminyltransferase (EC 2.4.1.187), no gene assigned. MetaNetX MNXR109685.
- 17 H+ + 12 NADPH + 6 Malonyl-CoA + Isovaleryl-CoA → 5 H2O + 6 CO2 + 12 NADP + 7 CoA + fa11 in the cytosol. b-ketoacyl synthetase (Iso-C17:0), no gene assigned.
- 17 H+ + 12 NADPH + 6 Malonyl-CoA + 2-Methylbutyryl-CoA → 5 H2O + 6 CO2 + 12 NADP + 7 CoA + fa12 in the cytosol. b-ketoacyl synthetase (Anteiso-C17:0), no gene assigned.
- H+ + NADPH + L-Glutamyl-tRNA-Glu → NADP + L-Glutamate1-semialdehyde + tRNA-Glu in the cytosol. L-glutamate-semialdehyde: NADP+ oxidoreductase(L-glutamyl-tRNA(Glu)-forming) (EC 1.2.1.70), no gene assigned. KEGG R04109; MetaNetX MNXR100294.
- 2 H+ [cytosol] + H2 [cytosol] + Menaquinone 8 [cytosol] → 2 H+ [extracellular space] + Menaquinol 8 [cytosol]. Hydrogenase (menaquinone8: 2 protons) (periplasm) (EC 1.12.7.2), no gene assigned.
- 23 H+ + 16 NADPH + Acetyl-CoA + 8 Malonyl-CoA → 7 H2O + 8 CO2 + 16 NADP + 9 CoA + ocdca in the cytosol. b-ketoacyl synthetase (octadecanoate), no gene assigned.
- H2O + 30 UDP-glucose + 30 UDP-N-acetyl-D-galactosamine ⇌ 30 H+ + 30 UDP + 30 UMP + tcam in the cytosol. TECA4S, no gene assigned.
- Glycerol-3-phosphate + strcoa → CoA + 1-octadecanoyl-sn-glycerol 3-phosphate in the cytosol. acyl-CoA:sn-glycerol-3-phosphate 1-O-acyltransferase (EC 2.3.1.15), no gene assigned.
- H+ + Octadecanoyl-ACP + 1-octadecanoyl-sn-glycerol 3-phosphate → ACP + 1,2-dioctadecanoyl-sn-glycerol 3-phosphate in the cytosol. 1-octadecanoyl-sn-glycerol 3-phosphate O-acyltransferase (n-C18:0) (EC 2.3.1.51), no gene assigned.
- CTP + 1,2-dioctadecanoyl-sn-glycerol 3-phosphate → PPi + H+ + CDP-1,2-dioctadecanoylglycerol in the cytosol. CDP-diacylglycerol synthetase (n-C18:0) (EC 2.7.7.41), no gene assigned.
- Glycerol-3-phosphate + CDP-1,2-dioctadecanoylglycerol → CMP + Phosphatidylglycerophosphate dioctadecanoyl in the cytosol. Phosphatidylglycerol synthase (n-C18:0) (EC 2.7.8.5), no gene assigned.
- H2O + Phosphatidylglycerophosphate dioctadecanoyl → Phosphate + H+ + Phosphatidylglycerol dioctadecanoyl in the cytosol. phosphatidylglycerol phosphate phosphatase (n-C18:0) (EC 3.1.3.27), no gene assigned.
- 2 Phosphatidylglycerol dioctadecanoyl ⇌ Glycerol + Stearoylcardiolipin (B. subtilis) in the cytosol. stearoyl-cardiolipin synthase, no gene assigned.
- Glycerol [cytosol] ⇌ Glycerol [extracellular space]. glycerol transport in/out via diffusion reversible, no gene assigned. MetaNetX MNXR100343.
- H+ [extracellular space] + Glycerol [extracellular space] → H+ [cytosol] + Glycerol [cytosol]. Glycerol transport via proton symport, encoded by HFBJIN_00705.
- 2 Diisoheptadecanoylphosphatidylglycerol ⇌ Glycerol + Isoheptadecanoylcardiolipin (B. subtilis) in the cytosol. isoheptadecanoyl-cardiolipin synthase, no gene assigned.
- 2 Dianteisoheptadecanoylphosphatidylglycerol ⇌ Glycerol + Anteisoheptadecanoylcardiolipin (B. subtilis) in the cytosol. anteisoheptadecanoyl-cardiolipin synthase, no gene assigned.
- H2O + 1,2-dioctadecanoyl-sn-glycerol 3-phosphate → Phosphate + H+ + 1,2-Diacyl-sn-glycerol dioctadecanoyl in the cytosol. Phosphatidate phosphatase (n-C18:0) (EC 3.1.3.4), no gene assigned.
- UDP-glucose + 1,2-Diacyl-sn-glycerol dioctadecanoyl ⇌ UDP + Monoglucosyl-1,2 distearoylglycerol in the cytosol. stearoyl-UDP-glucosyltransferase (monoglucosyl), no gene assigned.
- UDP-glucose + Monoglucosyl-1,2 distearoylglycerol ⇌ UDP + Diglucosyl-1,2 distearoylglycerol in the cytosol. stearoyl-UDP-glucosyltransferase (diglucosyl), no gene assigned.
- H+ + strcoa + 1-octadecanoyl-sn-glycerol 3-phosphate → CoA + 1,2-dioctadecanoyl-sn-glycerol 3-phosphate in the cytosol. stearoyl-1-acylglycerol-3-phosphate O-acyltransferase (EC 2.3.1.51), no gene assigned.
- Glycerol-3-phosphate + fa11coa → CoA + 1-isoheptadecanoyl-sn-glycerol 3-phosphate in the cytosol. isoheptadecanoyl-glycerol-3-phosphate O-acyltransferase (EC 2.3.1.15), no gene assigned.
- fa11coa + 1-isoheptadecanoyl-sn-glycerol 3-phosphate → H+ + CoA + 1,2-diisoheptadecanoyl-sn-glycerol 3-phosphate in the cytosol. isoheptadecanoyl-1-acylglycerol-3-phosphate O-acyltransferase (EC 2.3.1.51), no gene assigned.
- CTP + 1,2-diisoheptadecanoyl-sn-glycerol 3-phosphate ⇌ PPi + H+ + CDP-1,2-diisoheptadecanoylglycerol in the cytosol. isoheptadecanoyl-phosphatidate cytidylyltransferase (EC 2.7.7.41), no gene assigned.
- Glycerol-3-phosphate + CDP-1,2-diisoheptadecanoylglycerol ⇌ CMP + Diisoheptadecanoylphosphatidylglycerophosphate in the cytosol. isoheptadecanoyl-CDPdiacylglycerol:sn-glycerol-3-phosphate 3-phosphatidyltransferase (EC 2.7.8.5), no gene assigned.
- H2O + Diisoheptadecanoylphosphatidylglycerophosphate → Phosphate + H+ + Diisoheptadecanoylphosphatidylglycerol in the cytosol. isoheptadecanoyl-Phosphatidylglycerophosphate phosphohydrolase (EC 3.1.3.27), no gene assigned.
- H2O + 1,2-diisoheptadecanoyl-sn-glycerol 3-phosphate → Phosphate + H+ + 1,2-Diisoheptadecanoyl-sn-glycerol in the cytosol. isoheptadecanoyl-phosphatidic acid phosphatase (EC 3.1.3.4), no gene assigned.
- UDP-glucose + 1,2-Diisoheptadecanoyl-sn-glycerol ⇌ UDP + Monoglucosyl-1,2 diisoheptadecanoylglycerol in the cytosol. isoheptadecanoyl-UDP-glucosyltransferase (monoglucosyl), no gene assigned.
- UDP-glucose + Monoglucosyl-1,2 diisoheptadecanoylglycerol ⇌ UDP + Diglucosyl-1,2 diisoheptadecanoylglycerol in the cytosol. isoheptadecanoyl-UDP-glucosyltransferase (diglucosyl), no gene assigned.
- Glycerol-3-phosphate + fa12coa → CoA + 1-anteisoheptadecanoyl-sn-glycerol 3-phosphate in the cytosol. anteisoheptadecanoyl-glycerol-3-phosphate O-acyltransferase (EC 2.3.1.15), no gene assigned.
- fa12coa + 1-anteisoheptadecanoyl-sn-glycerol 3-phosphate → H+ + CoA + 1,2-dianteisoheptadecanoyl-sn-glycerol 3-phosphate in the cytosol. anteisoheptadecanoyl-1-acylglycerol-3-phosphate O-acyltransferase (EC 2.3.1.51), no gene assigned.
- CTP + 1,2-dianteisoheptadecanoyl-sn-glycerol 3-phosphate ⇌ PPi + H+ + CDP-1,2-dianteisoheptadecanoylglycerol in the cytosol. anteisoheptadecanoyl-phosphatidate cytidylyltransferase (EC 2.7.7.41), no gene assigned.
- Glycerol-3-phosphate + CDP-1,2-dianteisoheptadecanoylglycerol ⇌ CMP + Dianteisoheptadecanoylphosphatidylglycerophosphate in the cytosol. anteisoheptadecanoyl-CDPdiacylglycerol:sn-glycerol-3-phosphate 3-phosphatidyltransferase (EC 2.7.8.5), no gene assigned.
- H2O + Dianteisoheptadecanoylphosphatidylglycerophosphate → Phosphate + H+ + Dianteisoheptadecanoylphosphatidylglycerol in the cytosol. anteisoheptadecanoyl-Phosphatidylglycerophosphate phosphohydrolase (EC 3.1.3.27), no gene assigned.
- H2O + 1,2-dianteisoheptadecanoyl-sn-glycerol 3-phosphate → Phosphate + H+ + 1,2-Dianteisoheptadecanoyl-sn-glycerol in the cytosol. anteisoheptadecanoyl-phosphatidic acid phosphatase (EC 3.1.3.4), no gene assigned.
- UDP-glucose + 1,2-Dianteisoheptadecanoyl-sn-glycerol ⇌ UDP + Monoglucosyl-1,2 dianteisoheptadecanoylglycerol in the cytosol. anteisoheptadecanoyl-UDP-glucosyltransferase (monoglucosyl), no gene assigned.
- UDP-glucose + Monoglucosyl-1,2 dianteisoheptadecanoylglycerol ⇌ UDP + Diglucosyl-1,2 dianteisoheptadecanoylglycerol in the cytosol. anteisoheptadecanoyl-UDP-glucosyltransferase (diglucosyl), no gene assigned.
- H+ [extracellular space] + ABEE [extracellular space] ⇌ H+ [cytosol] + ABEE [cytosol]. 4-Aminobenzoate mitochondrial transport via symport, no gene assigned.
- 2 H+ + NH3 + NADPH + tetrahydrodipicolinate ⇌ NADP + meso-2,6-Diaminopimelate in the cytosol. diaminopimelate dehydrogenase, no gene assigned. MetaNetX MNXR97142.
- NADP + Precorrin 2 ⇌ 2 H+ + NADPH + Sirohydrochlorin in the cytosol. sirohydrochlorin dehydrogenase, no gene assigned.
- 2-Dehydro-3-deoxy-D-xylonate → H2O + 2,5-Dioxopentanoate in the cytosol. 2-dehydro-3-deoxy-D-arabinonate hydro-lyase (2,5-dioxopentanoate-forming) (EC 4.2.1.141), no gene assigned.
- 5-Deoxyribose-1-phosphate ⇌ 5-deoxy-D-ribulose-1-phosphate-c0 in the cytosol. S-methyl-5-thioribose-1-phosphate isomerase, no gene assigned.
- 5-deoxy-D-ribulose-1-phosphate-c0 ⇌ Acetaldehyde + Glycerone-phosphate in the cytosol. 5-deoxyribulose-1-phosphate aldolase (EC 4.1.2.62), no gene assigned.
- Acetaldehyde [cytosol] ⇌ Acetaldehyde [extracellular space]. acetaldehyde transport via diffusion (extracellular to periplasm), no gene assigned.
- 2 NAD + 2 Reducedferredoxin + 5-Methyltetrahydrofolate ⇌ 2 NADH + 5-10-Methylenetetrahydrofolate + 2 Oxidizedferredoxin in the cytosol. methylene tetrahydrofolate reductase (bifurcating), no gene assigned.
- H2O + AMP → Phosphate + Adenosine in the cytosol. Adenosine 5'-monophosphate phosphohydrolase (EC 3.1.3.5), no gene assigned. KEGG R00183; MetaNetX MNXR102037.
- ADC → H+ + Pyruvate + ABEE in the cytosol. 4-amino-4-deoxychorismate pyruvate-lyase (EC 4.1.3.38), no gene assigned. KEGG R05553; MetaNetX MNXR95436.
- H2O [cytosol] + ATP [cytosol] + Zn2+ [extracellular space] → Phosphate [cytosol] + H+ [cytosol] + ADP [cytosol] + Zn2+ [cytosol]. zinc transport via ABC system (EC 3.A.1.15.-, 7.2.2.s), encoded by HFBJIN_00605 or HFBJIN_02700 or HFBJIN_07820 or HFBJIN_15900 or HFBJIN_24465. MetaNetX MNXR105281.
- H2O [cytosol] + ATP [cytosol] + Zn2+ [cytosol] → Phosphate [cytosol] + H+ [cytosol] + ADP [cytosol] + Zn2+ [extracellular space]. Zn2+-exporting ATPase (EC 3.6.3.5, 7.2.2.j), encoded by HFBJIN_00605 or HFBJIN_02700 or HFBJIN_07820 or HFBJIN_15900 or HFBJIN_24465. MetaNetX MNXR105277.
- Zn2+ [cytosol] + 2 H+ [extracellular space] ⇌ 2 H+ [cytosol] + Zn2+ [extracellular space]. zinc (Zn+2) transport out via proton antiport (periplasm), encoded by HFBJIN_04400 or HFBJIN_09795 or HFBJIN_12920 or HFBJIN_13925 or HFBJIN_14880 or HFBJIN_15140 or HFBJIN_15150 or HFBJIN_20690. MetaNetX MNXR105278.
- H2O [cytosol] + ATP [cytosol] + L-Lysine [extracellular space] → Phosphate [cytosol] + H+ [cytosol] + ADP [cytosol] + L-Lysine [cytosol]. ATP phosphohydrolase (polar-amino-acid-importing) (EC 3.6.3.21), encoded by HFBJIN_12465 or HFBJIN_24360 or HFBJIN_24370. MetaNetX MNXR101265.
- L-Lysine [cytosol] + H+ [extracellular space] → H+ [cytosol] + L-Lysine [extracellular space]. L-lysine transport out via proton antiport reversible, encoded by HFBJIN_04400 or HFBJIN_14950 or HFBJIN_20830 or HFBJIN_25995.
- L-Lysine [extracellular space] + H+ [extracellular space] ⇌ H+ [cytosol] + L-Lysine [cytosol]. Lysine transporter, encoded by HFBJIN_04400 or HFBJIN_14950 or HFBJIN_20830 or HFBJIN_25995. MetaNetX MNXR101266.
- H2O [cytosol] + ATP [cytosol] + L-Arginine [extracellular space] → Phosphate [cytosol] + H+ [cytosol] + ADP [cytosol] + L-Arginine [cytosol]. ATP phosphohydrolase (polar-amino-acid-importing) (EC 3.6.3.21, 3.A.1.3.-), encoded by HFBJIN_12465 or HFBJIN_24360 or HFBJIN_24370. MetaNetX MNXR95952.
- L-Arginine [extracellular space] + H+ [extracellular space] ⇌ H+ [cytosol] + L-Arginine [cytosol]. Arginine symporter, encoded by HFBJIN_04400 or HFBJIN_14950 or HFBJIN_20830 or HFBJIN_25995.
- L-Arginine [cytosol] + H+ [extracellular space] → H+ [cytosol] + L-Arginine [extracellular space]. L-arginine transport out via proton antiport (cytoplasm to periplasm), encoded by HFBJIN_04400 or HFBJIN_14950 or HFBJIN_20830 or HFBJIN_25995.
- H2O [cytosol] + ATP [cytosol] + L-Glutamine [extracellular space] → Phosphate [cytosol] + H+ [cytosol] + ADP [cytosol] + L-Glutamine [cytosol]. ATP phosphohydrolase (polar-amino-acid-importing) (EC 3.6.3.21, 7.4.2.1), encoded by HFBJIN_12465 or HFBJIN_21220 or HFBJIN_24360. MetaNetX MNXR100258.
- L-Glutamine [extracellular space] + Na+ [extracellular space] ⇌ L-Glutamine [cytosol] + Na+ [cytosol]. Na+ Glutamine symporter, encoded by HFBJIN_04400 or HFBJIN_20595.
- L-Glutamine [extracellular space] + H+ [extracellular space] ⇌ H+ [cytosol] + L-Glutamine [cytosol]. L-glutamine reversible transport via proton symport, encoded by HFBJIN_04400 or HFBJIN_20595.
- L-Glutamine [cytosol] + H+ [extracellular space] → H+ [cytosol] + L-Glutamine [extracellular space]. L-glutamine transport in via proton antiport (vacuolar), encoded by HFBJIN_04400 or HFBJIN_20595.
- H2O [cytosol] + ATP [cytosol] + Ornithine [extracellular space] → Phosphate [cytosol] + H+ [cytosol] + ADP [cytosol] + Ornithine [cytosol]. ornithine transport via ABC system (EC 3.6.3.21), encoded by HFBJIN_24360. MetaNetX MNXR102222.
- Ornithine [extracellular space] + H+ [extracellular space] ⇌ H+ [cytosol] + Ornithine [cytosol]. Arginine permease, encoded by HFBJIN_25995.
- Ornithine [cytosol] + H+ [extracellular space] → H+ [cytosol] + Ornithine [extracellular space]. ornithine mitochondrial transport via proton antiport, encoded by HFBJIN_25995.
- H+ + Ornithine → CO2 + Putrescine in the cytosol. L-ornithine carboxy-lyase (putrescine-forming) (EC 4.1.1.17), no gene assigned. KEGG R00670; MetaNetX MNXR102209.
- Putrescine [cytosol] + H+ [extracellular space] → H+ [cytosol] + Putrescine [extracellular space]. putrescine transport in via proton antiport, irreversible, encoded by HFBJIN_14950.
- H2O [cytosol] + ATP [cytosol] + Putrescine [extracellular space] → Phosphate [cytosol] + H+ [cytosol] + ADP [cytosol] + Putrescine [cytosol]. putrescine transport via ABC system (EC 3.6.3.31), encoded by HFBJIN_05020 or HFBJIN_25290. MetaNetX MNXR103338.
- H+ + NADPH + Putrescine + L-Aspartate4-semialdehyde ⇌ H2O + NADP + (2S)-2-amino-5-[(3-aminopropyl)amino]pentanoate in the cytosol. carboxyspermidine:NADP+ oxidoreductase (EC 1.5.1.-, 1.5.1.43), no gene assigned.
- H+ + (2S)-2-amino-5-[(3-aminopropyl)amino]pentanoate → CO2 + Spermidine in the cytosol. carboxyspermidine carboxy-lyase (spermidine-forming) (EC 4.1.1.-, 4.1.1.96), no gene assigned.
- Putrescine [extracellular space] + H+ [extracellular space] → H+ [cytosol] + Putrescine [cytosol]. Transport of putrescine, extracellular, encoded by HFBJIN_14950. MetaNetX MNXR103340.
- H2O [cytosol] + ATP [cytosol] + D-Ribose [extracellular space] → Phosphate [cytosol] + H+ [cytosol] + ADP [cytosol] + D-Ribose [cytosol]. monosaccharide-transporting ATPase (EC 3.6.3.17), encoded by HFBJIN_12400 or HFBJIN_16210 or HFBJIN_22735 or HFBJIN_25440. MetaNetX MNXR104034.
- H2O [cytosol] + ATP [cytosol] + D-Ribose [cytosol] → Phosphate [cytosol] + H+ [cytosol] + ADP [cytosol] + D-Ribose [extracellular space]. D-ribose transport out via ABC system (EC 3.A.1.2.-), encoded by HFBJIN_12400 or HFBJIN_16210 or HFBJIN_22735 or HFBJIN_25440.
- H2O [cytosol] + ATP [cytosol] + L-Leucine [extracellular space] → Phosphate [cytosol] + H+ [cytosol] + ADP [cytosol] + L-Leucine [cytosol]. nonpolar-amino-acid-transporting ATPase (EC 3.6.3.22), encoded by HFBJIN_14290 or HFBJIN_26060 or HFBJIN_26070. MetaNetX MNXR101054.
- L-Leucine [extracellular space] + Na+ [extracellular space] ⇌ L-Leucine [cytosol] + Na+ [cytosol]. L-leucine transport in via sodium symport, encoded by HFBJIN_04400 or HFBJIN_17060 or HFBJIN_20595. MetaNetX MNXR101056.
- L-Leucine [extracellular space] + H+ [extracellular space] ⇌ H+ [cytosol] + L-Leucine [cytosol]. Branched chain amino acid:H+ symporter (Leucine), encoded by HFBJIN_04400 or HFBJIN_17060 or HFBJIN_20595.
- L-Leucine [cytosol] + H+ [extracellular space] → H+ [cytosol] + L-Leucine [extracellular space]. L-leucine transport in via proton antiport (vacuolar), encoded by HFBJIN_04400 or HFBJIN_17060 or HFBJIN_20595. MetaNetX MNXR101058.
- H2O [cytosol] + ATP [cytosol] + L-Histidine [extracellular space] → Phosphate [cytosol] + H+ [cytosol] + ADP [cytosol] + L-Histidine [cytosol]. ATP phosphohydrolase (polar-amino-acid-importing) (EC 3.6.3.21), encoded by HFBJIN_12465 or HFBJIN_14290 or HFBJIN_14860 or HFBJIN_15620 or HFBJIN_21220 or HFBJIN_24360 or HFBJIN_24370. MetaNetX MNXR100644.
- L-Histidine [extracellular space] + H+ [extracellular space] ⇌ H+ [cytosol] + L-Histidine [cytosol]. HISt2, encoded by HFBJIN_04400 or HFBJIN_14950 or HFBJIN_20285 or HFBJIN_20830 or HFBJIN_22820 or HFBJIN_25995.
- L-Histidine [cytosol] + H+ [extracellular space] → H+ [cytosol] + L-Histidine [extracellular space]. L-histidine transport in via proton antiport (vacuolar), encoded by HFBJIN_04400 or HFBJIN_14950 or HFBJIN_20285 or HFBJIN_20830 or HFBJIN_22820 or HFBJIN_25995.
- H2O [cytosol] + ATP [cytosol] + Co2+ [extracellular space] → Phosphate [cytosol] + H+ [cytosol] + ADP [cytosol] + Co2+ [cytosol]. Cobalt-ABC transport, encoded by HFBJIN_01080 or HFBJIN_01085 or HFBJIN_05650 or HFBJIN_07820 or HFBJIN_16080 or HFBJIN_18940 or HFBJIN_19020 or HFBJIN_19025 or HFBJIN_24465.
- H2O [cytosol] + ATP [cytosol] + Co2+ [cytosol] → Phosphate [cytosol] + H+ [cytosol] + ADP [cytosol] + Co2+ [extracellular space]. Cobalt (Co+2) ABC transporter (periplasm), encoded by HFBJIN_01080 or HFBJIN_01085 or HFBJIN_05650 or HFBJIN_07820 or HFBJIN_16080 or HFBJIN_18940 or HFBJIN_19020 or HFBJIN_19025 or HFBJIN_24465.
- Co2+ [cytosol] + 2 H+ [extracellular space] ⇌ 2 H+ [cytosol] + Co2+ [extracellular space]. cobalt (Co+2) transport out via proton antiport (periplasm), encoded by HFBJIN_04400 or HFBJIN_12920 or HFBJIN_13925 or HFBJIN_15140 or HFBJIN_15150 or HFBJIN_20690.
- H2O [cytosol] + ATP [cytosol] + L-Threonine [extracellular space] → Phosphate [cytosol] + H+ [cytosol] + ADP [cytosol] + L-Threonine [cytosol]. ATP phosphohydrolase (polar-amino-acid-importing) (EC 3.6.3.21), encoded by HFBJIN_21220 or HFBJIN_24360 or HFBJIN_26060 or HFBJIN_26070.
- L-Threonine [extracellular space] + H+ [extracellular space] ⇌ H+ [cytosol] + L-Threonine [cytosol]. THRt2, encoded by HFBJIN_04400 or HFBJIN_14950 or HFBJIN_20595. MetaNetX MNXR104850.
- L-Threonine [cytosol] + H+ [extracellular space] → H+ [cytosol] + L-Threonine [extracellular space]. L-threonine efflux transport via proton antiport (periplasm), encoded by HFBJIN_04400 or HFBJIN_14950 or HFBJIN_20595. MetaNetX MNXR104851.
- L-Threonine [extracellular space] + Na+ [extracellular space] ⇌ L-Threonine [cytosol] + Na+ [cytosol]. L-threonine  via sodium symport (periplasm), encoded by HFBJIN_04400 or HFBJIN_14950 or HFBJIN_20595.
- L-Threonine [cytosol] + H+ [extracellular space] ⇌ H+ [cytosol] + L-Threonine [periplasm]. transport of l-threonine [cytosol-extraorganism](secondary antiport), encoded by HFBJIN_04400 or HFBJIN_14950 or HFBJIN_20595.
- H2O [cytosol] + ATP [cytosol] + L-Arabinose [extracellular space] → Phosphate [cytosol] + H+ [cytosol] + ADP [cytosol] + L-Arabinose [cytosol]. L-arabinose transport via ABC system, encoded by HFBJIN_05020 or HFBJIN_12400 or HFBJIN_14145 or HFBJIN_21065 or HFBJIN_22675 or HFBJIN_22735.
- L-Arabinose [extracellular space] + H+ [extracellular space] ⇌ H+ [cytosol] + L-Arabinose [cytosol]. L-arabinose transport via proton symport, encoded by HFBJIN_00705 or HFBJIN_07485 or HFBJIN_09935 or HFBJIN_14770 or HFBJIN_15740 or HFBJIN_20830 or HFBJIN_23105.
- L-Arabinose [cytosol] + H+ [extracellular space] → H+ [cytosol] + L-Arabinose [extracellular space]. L-arabinose transport via proton antiport (periplasm), encoded by HFBJIN_00705 or HFBJIN_07485 or HFBJIN_09935 or HFBJIN_14770 or HFBJIN_15740 or HFBJIN_20830 or HFBJIN_23105.
- H2O [cytosol] + ATP [cytosol] + Ni2+ [extracellular space] → Phosphate [cytosol] + H+ [cytosol] + ADP [cytosol] + Ni2+ [cytosol]. nickel transport via ABC system (EC 3.6.3.24, 7.2.2.i), encoded by HFBJIN_05620 or HFBJIN_05650 or HFBJIN_07820 or HFBJIN_18940 or HFBJIN_19020 or HFBJIN_20320 or HFBJIN_20325 or HFBJIN_20330 or HFBJIN_24465 or HFBJIN_25235 or HFBJIN_25240.
- H2O [cytosol] + ATP [cytosol] + Ni2+ [cytosol] → Phosphate [cytosol] + H+ [cytosol] + ADP [cytosol] + Ni2+ [extracellular space]. Nickle (Ni+2) ABC transporter (periplasm), encoded by HFBJIN_05620 or HFBJIN_05650 or HFBJIN_07820 or HFBJIN_18940 or HFBJIN_19020 or HFBJIN_20320 or HFBJIN_20325 or HFBJIN_20330 or HFBJIN_24465 or HFBJIN_25235 or HFBJIN_25240.
- Ni2+ [cytosol] + 2 H+ [extracellular space] ⇌ 2 H+ [cytosol] + Ni2+ [extracellular space]. nickle (Ni+2) transport out via proton antiport (periplasm), encoded by HFBJIN_00285 or HFBJIN_04400 or HFBJIN_12920 or HFBJIN_13925 or HFBJIN_15140 or HFBJIN_15150 or HFBJIN_20690.
- H2O [cytosol] + ATP [cytosol] + L-Isoleucine [extracellular space] → Phosphate [cytosol] + H+ [cytosol] + ADP [cytosol] + L-Isoleucine [cytosol]. nonpolar-amino-acid-transporting ATPase (EC 3.6.3.22), encoded by HFBJIN_14290 or HFBJIN_26060 or HFBJIN_26070. MetaNetX MNXR100821.
- L-Isoleucine [extracellular space] + Na+ [extracellular space] ⇌ L-Isoleucine [cytosol] + Na+ [cytosol]. L-isoleucine transport in via sodium symport, encoded by HFBJIN_04400 or HFBJIN_07990 or HFBJIN_17060 or HFBJIN_20595. MetaNetX MNXR100823.
- L-Isoleucine [extracellular space] + H+ [extracellular space] ⇌ H+ [cytosol] + L-Isoleucine [cytosol]. Branched chain amino acid:H+ symporter (Isoleucine), encoded by HFBJIN_04400 or HFBJIN_07990 or HFBJIN_17060 or HFBJIN_20595.
- L-Isoleucine [cytosol] + H+ [extracellular space] → H+ [cytosol] + L-Isoleucine [extracellular space]. L-isoleucine transport in via proton antiport (vacuolar), encoded by HFBJIN_04400 or HFBJIN_07990 or HFBJIN_17060 or HFBJIN_20595. MetaNetX MNXR100825.
- H2O [cytosol] + ATP [cytosol] + L-Cysteine [extracellular space] → Phosphate [cytosol] + H+ [cytosol] + ADP [cytosol] + L-Cysteine [cytosol]. ATP phosphohydrolase (polar-amino-acid-importing) (EC 3.6.3.21), encoded by HFBJIN_16000 or HFBJIN_24005 or HFBJIN_24360. MetaNetX MNXR97025.
- H2O [cytosol] + ATP [cytosol] + L-Cysteine [cytosol] → Phosphate [cytosol] + H+ [cytosol] + ADP [cytosol] + L-Cysteine [extracellular space]. L-cysteine export via ABC system (cytoplasm to periplasm), encoded by HFBJIN_16000 or HFBJIN_24005 or HFBJIN_24360. MetaNetX MNXR97026.
- H+ [extracellular space] + L-Cysteine [extracellular space] ⇌ H+ [cytosol] + L-Cysteine [cytosol]. L-cysteine reversible transport via proton symport, encoded by HFBJIN_04400 or HFBJIN_05330 or HFBJIN_08260 or HFBJIN_12920 or HFBJIN_14345 or HFBJIN_14950 or HFBJIN_20830 or HFBJIN_23020. MetaNetX MNXR97027.
- H+ [extracellular space] + L-Asparagine [extracellular space] ⇌ H+ [cytosol] + L-Asparagine [cytosol]. L-asparagine transport in via proton symport, encoded by HFBJIN_04400 or HFBJIN_20285 or HFBJIN_20595. MetaNetX MNXR96066.
- H+ [extracellular space] + L-Asparagine [cytosol] → H+ [cytosol] + L-Asparagine [extracellular space]. L-asparagine transport in via proton antiport (vacuolar), encoded by HFBJIN_04400 or HFBJIN_20285 or HFBJIN_20595.
- H2O [cytosol] + ATP [cytosol] + L-Asparagine [extracellular space] → Phosphate [cytosol] + H+ [cytosol] + ADP [cytosol] + L-Asparagine [cytosol]. L-asparagine transport via ABC system (periplasm) (EC 3.6.3.21), encoded by HFBJIN_12465 or HFBJIN_21220 or HFBJIN_24360.
- H2O [cytosol] + ATP [cytosol] + Ca2+ [cytosol] → Phosphate [cytosol] + H+ [cytosol] + ADP [cytosol] + Ca2+ [extracellular space]. calcium efflux  via ABC system (EC 3.6.3.-, 3.6.3.8, 7.2.2.h), encoded by HFBJIN_01645 or HFBJIN_04555 or HFBJIN_05620 or HFBJIN_07820 or HFBJIN_21835 or HFBJIN_21885 or HFBJIN_22800. MetaNetX MNXR96435.
- 2 H+ [extracellular space] + Ca2+ [cytosol] ⇌ 2 H+ [cytosol] + Ca2+ [extracellular space]. calcium transport in/out via proton antiporter (EC 2.A.19.-.-), encoded by HFBJIN_09795 or HFBJIN_15140 or HFBJIN_15760.
- H2O [cytosol] + ATP [cytosol] + Ca2+ [extracellular space] → Phosphate [cytosol] + H+ [cytosol] + ADP [cytosol] + Ca2+ [cytosol]. calcium transport via ABC system (EC 3.6.3.-), encoded by HFBJIN_01645 or HFBJIN_04555 or HFBJIN_05620 or HFBJIN_07820 or HFBJIN_21835 or HFBJIN_21885 or HFBJIN_22800. MetaNetX MNXR96434.
- 3 Na+ [extracellular space] + Ca2+ [cytosol] → 3 Na+ [cytosol] + Ca2+ [extracellular space]. calcium / sodium antiporter (1:1), encoded by HFBJIN_09795 or HFBJIN_15140 or HFBJIN_15760.
- H2O [cytosol] + ATP [cytosol] + Cd2+ [cytosol] → Phosphate [cytosol] + H+ [cytosol] + ADP [cytosol] + Cd2+ [extracellular space]. Cadmium-translocating P-type ATPase (EC 3.6.3.3, 3.6.3.46, 3.A.3.-.-), encoded by HFBJIN_05620 or HFBJIN_07820 or HFBJIN_15765 or HFBJIN_15900 or HFBJIN_24465.
- H+ [extracellular space] + Cd2+ [cytosol] ⇌ H+ [cytosol] + Cd2+ [extracellular space]. cadmium (Cd+2) transport out via proton antiport (periplasm), encoded by HFBJIN_09795 or HFBJIN_12920 or HFBJIN_13925 or HFBJIN_15150 or HFBJIN_20690.
- H2O [cytosol] + ATP [cytosol] + Cd2+ [extracellular space] → Phosphate [cytosol] + H+ [cytosol] + ADP [cytosol] + Cd2+ [cytosol]. cadmium transport in via ABC system, encoded by HFBJIN_05620 or HFBJIN_07820 or HFBJIN_15765 or HFBJIN_15900 or HFBJIN_24465.
- H2O [cytosol] + ATP [cytosol] + Cu2+ [cytosol] → Phosphate [cytosol] + H+ [cytosol] + ADP [cytosol] + Cu2+ [extracellular space]. Copper-transporting ATPase (EC 3.6.3.-, 3.6.3.4, 3.A.3.-.-), encoded by HFBJIN_03300 or HFBJIN_07820 or HFBJIN_15900 or HFBJIN_24465. MetaNetX MNXR96950.
- H+ [extracellular space] + Cu2+ [cytosol] ⇌ H+ [cytosol] + Cu2+ [extracellular space]. copper transport out via proton antiport, encoded by HFBJIN_00285 or HFBJIN_04400 or HFBJIN_09795 or HFBJIN_12920 or HFBJIN_14880 or HFBJIN_15150 or HFBJIN_20690.
- H2O [cytosol] + ATP [cytosol] + Cu2+ [extracellular space] → Phosphate [cytosol] + H+ [cytosol] + ADP [cytosol] + Cu2+ [cytosol]. Copper transport via ABC system, encoded by HFBJIN_03300 or HFBJIN_07820 or HFBJIN_15900 or HFBJIN_24465.
- H2O [cytosol] + ATP [cytosol] + LACT [extracellular space] → Phosphate [cytosol] + H+ [cytosol] + ADP [cytosol] + LACT [cytosol]. ATP phosphohydrolase (disaccharide-importing) (EC 3.6.3.18), encoded by HFBJIN_05020.
- LACT [cytosol] + H+ [extracellular space] → H+ [cytosol] + LACT [extracellular space]. Lactose transport via proton aniport (periplasm), encoded by HFBJIN_00705.
- H+ [extracellular space] + LACT [extracellular space] ⇌ H+ [cytosol] + LACT [cytosol]. Lactose transport via proton symport (periplasm), encoded by HFBJIN_00705.
- Phosphoenolpyruvate [cytosol] + LACT [extracellular space] → Pyruvate [cytosol] + Lactose-6-phosphate [cytosol]. Lactose transport via PEP:Pyr PTS, encoded by HFBJIN_05185 or HFBJIN_13945 or HFBJIN_19495 or HFBJIN_23545.
- H+ [extracellular space] + Melibiose [extracellular space] ⇌ H+ [cytosol] + Melibiose [cytosol]. melibiose transport in via symport, encoded by HFBJIN_09480. MetaNetX MNXR101460.
- Melibiose [cytosol] + H+ [extracellular space] → H+ [cytosol] + Melibiose [extracellular space]. melibiose transport in via antiport (periplasm), encoded by HFBJIN_09480.